# Cardiolipin Biosynthesis CL(i-14:0/a-15:0/22:0/23:0) (SMP0418009)

Organism: Mus musculus
Category: Metabolite Pathway / Metabolic

## Description
Cardiolipin (CL) is an important component of the inner mitochondrial membrane where it constitutes about 20% of the total lipid composition. It is essential for the optimal function of numerous enzymes that are involved in mitochondrial energy metabolism (Wikipedia). Cardiolipin biosynthesis occurs mainly in the mitochondria, but there also exists an alternative synthesis route for CDP-diacylglycerol that takes place in the endoplasmic reticulum. This second route may supplement this pathway. All membrane-localized enzymes are coloured dark green in the image. First, dihydroxyacetone phosphate (or glycerone phosphate) from glycolysis is used by the cytosolic enzyme glycerol-3-phosphate dehydrogenase [NAD(+)] to synthesize sn-glycerol 3-phosphate. Second, the mitochondrial outer membrane enzyme glycerol-3-phosphate acyltransferase esterifies an acyl-group to the sn-1 position of sn-glycerol 3-phosphate to form 1-acyl-sn-glycerol 3-phosphate (lysophosphatidic acid or LPA). Third, the enzyme 1-acyl-sn-glycerol-3-phosphate acyltransferase converts LPA into phosphatidic acid (PA or 1,2-diacyl-sn-glycerol 3-phosphate) by esterifying an acyl-group to the sn-2 position of the glycerol backbone. PA is then transferred to the inner mitochondrial membrane to continue cardiolipin synthesis. Fourth, magnesium-dependent phosphatidate cytidylyltransferase catalyzes the conversion of PA into CDP-diacylglycerol. Fifth, CDP-diacylglycerol--glycerol-3-phosphate 3-phosphatidyltransferase synthesizes phosphatidylglycerophosphate (PGP). Sixth, phosphatidylglycerophosphatase and protein-tyrosine phosphatase dephosphorylates PGP to form phosphatidylglycerol (PG). Last, cardiolipin synthase catalyzes the synthesis of cardiolipin by transferring a phosphatidyl group from a second CDP-diacylglycerol to PG. It requires a divalent metal cation cofactor.

## References
PMID 3027100, PMID 3755721, PMID 3015943, PMID 1721057, PMID 16682971, PMID 16141072